One subsystem of E_rectale_ATCC33656 (cumbof/muODE), a genome-scale metabolic model of an organism or community that the file does not name: 46 reactions and 5 genes.

reaction | equation | compartment | EC | gene rule | PMID
Succinyl-CoA:acetyl-CoA C-acyltransferase | CoA + 3-Oxoadipyl-CoA => Acetyl-CoA + Succinyl-CoA | cytosol | 2.3.1.16, 2.3.1.9 | NC_012781_1_636 | -
Acetyl-CoA:acetyl-CoA C-acetyltransferase | 2 Acetyl-CoA <=> CoA + Acetoacetyl-CoA | cytosol | 2.3.1.16, 2.3.1.9 | NC_012781_1_636 | -
(S)-3-Hydroxybutanoyl-CoA:NAD+ oxidoreductase | NAD + (S)-3-Hydroxybutyryl-CoA <=> H+ + NADH + Acetoacetyl-CoA | cytosol | 1.1.1.35 | NC_012781_1_637 | -
acetyl-CoA:propanoyl-CoA 2-C-acetyltransferase | Acetyl-CoA + Propionyl-CoA <=> CoA + 2-Methylacetoacetyl-CoA | cytosol | 2.3.1.16, 2.3.1.9 | NC_012781_1_636 | -
butanoyl-CoA:acetyl-CoA C-butanoyltransferase | Acetyl-CoA + Butyryl-CoA <=> CoA + 3-Oxohexanoyl-CoA | cytosol | 2.3.1.16, 2.3.1.9 | NC_012781_1_636 | -
(S)-Hydroxyhexanoyl-CoA:NAD+ oxidoreductase | NAD + (S)-Hydroxyhexanoyl-CoA <=> H+ + NADH + 3-Oxohexanoyl-CoA | cytosol | 1.1.1.35 | NC_012781_1_637 | -
Octanoyl-CoA:acetyl-CoA C-acyltransferase | Acetyl-CoA + Octanoyl-CoA <=> CoA + 3-Oxodecanoyl-CoA | cytosol | 2.3.1.16, 2.3.1.9 | NC_012781_1_636 | -
(S)-Hydroxydecanoyl-CoA:NAD+ oxidoreductase | NAD + (S)-Hydroxydecanoyl-CoA <=> H+ + NADH + 3-Oxodecanoyl-CoA | cytosol | 1.1.1.35 | NC_012781_1_637 | -
myristoyl-CoA:acetylCoA C-myristoyltransferase | Acetyl-CoA + Myristoyl-CoA <=> CoA + 3-Oxopalmitoyl-CoA | cytosol | 2.3.1.16, 2.3.1.9 | NC_012781_1_636 | -
(S)-3-Hydroxyhexadecanoyl-CoA:NAD+ oxidoreductase | NAD + (S)-3-Hydroxyhexadecanoyl-CoA <=> H+ + NADH + 3-Oxopalmitoyl-CoA | cytosol | 1.1.1.35 | NC_012781_1_637 | -
Decanoyl-CoA:acetyl-CoA C-acyltransferase | Acetyl-CoA + Decanoyl-CoA <=> CoA + 3-Oxododecanoyl-CoA | cytosol | 2.3.1.16, 2.3.1.9 | NC_012781_1_636 | -
(S)-3-Hydroxydodecanoyl-CoA:NAD+ oxidoreductase | NAD + (S)-3-Hydroxydodecanoyl-CoA <=> H+ + NADH + 3-Oxododecanoyl-CoA | cytosol | 1.1.1.35 | NC_012781_1_637 | -
Hexanoyl-CoA:acetyl-CoA C-acyltransferase | Acetyl-CoA + Hexanoyl-CoA <=> CoA + 3-Oxooctanoyl-CoA | cytosol | 2.3.1.16, 2.3.1.9 | NC_012781_1_636 | -
(S)-Hydroxyoctanoyl-CoA:NAD+ oxidoreductase | NAD + (S)-Hydroxyoctanoyl-CoA <=> H+ + NADH + 3-Oxooctanoyl-CoA | cytosol | 1.1.1.35 | NC_012781_1_637 | -
rxn03796 | CoA + Benzoyl acetyl-CoA <=> H+ + Acetyl-CoA + Benzoyl-CoA | cytosol | 2.3.1.16, 2.3.1.9 | NC_012781_1_636 | -
Acyl-CoA:acetyl-CoA C-acyltransferase | Acetyl-CoA + Acyl-CoA <=> CoA + 3-Oxoacyl-CoA | cytosol | 2.3.1.16, 2.3.1.9 | NC_012781_1_636 | -
(3S)-3-Hydroxyacyl-CoA:NAD+ oxidoreductase | NAD + (S)-3-Hydroxyacyl-CoA <=> H+ + NADH + 3-Oxoacyl-CoA | cytosol | 1.1.1.35 | NC_012781_1_637 | -
pyruvate ferredoxin oxidoreductase | H+ + CO2 + Acetyl-CoA + 2 Reducedferredoxin <=> Pyruvate + CoA + 2 Oxidizedferredoxin | cytosol | 1.2.7.1 | - | -
Butyryl-CoA dehydrogenase (Etf complex) | 2 NADH + Crotonyl-CoA + 2 Oxidizedferredoxin => 2 NAD + Butyryl-CoA + 2 Reducedferredoxin | cytosol | 1.3.1.109 | NC_012781_1_639 or NC_012781_1_640 | -
Lauroyl-CoA:acetyl-CoA C-acyltransferase | Acetyl-CoA + Lauroyl-CoA <=> CoA + 3-Oxotetradecanoyl-CoA | cytosol | 2.3.1.16, 2.3.1.9 | NC_012781_1_636 | -
(S)-3-Hydroxytetradecanoyl-CoA:NAD+ oxidoreductase | H+ + NADH + 3-Oxotetradecanoyl-CoA => NAD + (S)-3-Hydroxytetradecanoyl-CoA | cytosol | 1.1.1.35 | NC_012781_1_637 | -
rxn07681 | Acetyl-CoA + OPC6-CoA <=> CoA + 3-Oxo-OPC8-CoA | cytosol | 2.3.1.16, 2.3.1.9 | NC_012781_1_636 | -
rxn07680 | NAD + 3-Hydroxy-OPC8-CoA <=> H+ + NADH + 3-Oxo-OPC8-CoA | cytosol | 1.1.1.35 | NC_012781_1_637 | -
rxn07685 | Acetyl-CoA + OPC4-CoA <=> CoA + 3-Oxo-OPC6-CoA | cytosol | 2.3.1.16, 2.3.1.9 | NC_012781_1_636 | -
rxn07684 | NAD + 3-Hydroxy-OPC6-CoA <=> H+ + NADH + 3-Oxo-OPC6-CoA | cytosol | 1.1.1.35 | NC_012781_1_637 | -
rxn07689 | Acetyl-CoA + (+)-7-Isojasmonic acid CoA <=> CoA + 3-Oxo-OPC4-CoA | cytosol | 2.3.1.16, 2.3.1.9 | NC_012781_1_636 | -
rxn07688 | NAD + 3-Hydroxy-OPC4-CoA <=> H+ + NADH + 3-Oxo-OPC4-CoA | cytosol | 1.1.1.35 | NC_012781_1_637 | -
rxn07727 | Acetyl-CoA + (4Z,7Z,10Z,13Z,16Z,19Z)-Docosahexaenoyl-CoA <=> CoA + (6Z,9Z,12Z,15Z,18Z,21Z)-3-Oxotetracosahexa-6,9,12,15,18,21-enoyl-CoA | cytosol | 2.3.1.16, 2.3.1.9 | NC_012781_1_636 | -
rxn07743 | Acetyl-CoA + (4Z,7Z,10Z,13Z,16Z)-Docosapentaenoyl-CoA <=> CoA + (6Z,9Z,12Z,15Z,18Z)-3-Oxotetracosapenta-6,9,12,15,18-enoyl-CoA | cytosol | 2.3.1.16, 2.3.1.9 | NC_012781_1_636 | -
7-methyl-3-oxo-6-octenoyl-CoA:acetyl-CoA C-acyltransferase | CoA + 7-Methyl-3-oxo-6-octenoyl-CoA <=> Acetyl-CoA + 5-Methylhex-4-enoyl-CoA | cytosol | 2.3.1.16, 2.3.1.9 | NC_012781_1_636 | -
3-methylcrotonyl-CoA:acetyl-CoA C-acyltransferase | CoA + 5-Methyl-3-oxo-4-hexenoyl-CoA <=> H+ + Acetyl-CoA + Dimethylacryloyl-CoA | cytosol | 2.3.1.16, 2.3.1.9 | NC_012781_1_636 | -
ATP:butanoate 1-phosphotransferase | ATP + Butyrate <=> ADP + Butanoylphosphate | cytosol | 2.7.2.7, 2.7.2.1, 2.7.2.15, 2.7.2.14 | - | -
(S)-3-Hydroxybutanoyl-CoA hydro-lyase | (S)-3-Hydroxybutyryl-CoA <=> H2O + Crotonyl-CoA | cytosol | 4.2.1.55 | NC_012781_1_876 | -
(3R)-3-Hydroxybutanoyl-CoA hydro-lyase | (R)-3-Hydroxybutanoyl-CoA <=> H2O + Crotonyl-CoA | cytosol | 4.2.1.55 | NC_012781_1_876 | -
rxn03874 | H2O + H+ + Crotonyl-CoA <=> 3-Hydroxybutanoyl-CoA | cytosol | 4.2.1.55 | NC_012781_1_876 | -
ATP:branched-chain-fatty-acid 1-phosphotransferase | H+ + ATP + Isobutyrate <=> ADP + 2-Methylpropionyl phosphate | cytosol | 2.7.2.7, 2.7.2.1, 2.7.2.15, 2.7.2.14 | - | -
3alpha,7alpha,24-trihydroxy-5beta-cholestanoyl-CoA:NAD+ oxidoreductase | NAD + 3alpha,7alpha,24-Trihydroxy-5beta-cholestanoyl-CoA <=> H+ + NADH + 3alpha,7alpha-Dihydroxy-5beta-24-oxocholestanoyl-CoA | cytosol | 1.1.1.35 | NC_012781_1_637 | -
acetyl-CoA C-acyltransferase, putative / 3-ketoacyl-CoA thiolase, putative | CoA + 3alpha,7alpha-Dihydroxy-5beta-24-oxocholestanoyl-CoA => Propionyl-CoA + Chenodeoxyglycocholoyl-CoA | cytosol | 2.3.1.16, 2.3.1.9 | NC_012781_1_636 | -
3alpha,7alpha,12alpha,24-tetrahydroxy-5beta-cholestanoyl-CoA:NAD+ oxidoreductase | NAD + 3alpha,7alpha,12alpha,24-Tetrahydroxy-5beta-cholestanoyl-CoA <=> H+ + NADH + 3alpha,7alpha,12alpha-Trihydroxy-5beta-24-oxocholestanoyl-CoA | cytosol | 1.1.1.35 | NC_012781_1_637 | -
3alpha,7alpha,12alpha,24-tetrahydroxy-5beta-cholestanoyl-CoA:NAD+ oxidoreductase | NAD + (24R,25R)-3alpha,7alpha,12alpha,24-Tetrahydroxy-5beta-cholestan-26- oyl-CoA <=> H+ + NADH + 3alpha,7alpha,12alpha-Trihydroxy-5beta-24-oxocholestanoyl-CoA | cytosol | 1.1.1.35 | NC_012781_1_637 | -
(3S)-3-Hydroxyacyl-CoA:NAD+ oxidoreductase | NAD + (Hydroxymethylphenyl)succinyl-CoA <=> H+ + NADH + Benzoylsuccinyl-CoA | cytosol | 1.1.1.35 | NC_012781_1_637 | -
(S)-3-hydroxyacyl-CoA:NAD+ oxidoreductase | H+ + NADH + 3-Oxoadipyl-CoA => NAD + (3S)-3-Hydroxyadipyl-CoA | cytosol | 1.1.1.35 | NC_012781_1_637 | -
3-hydroxy-5-methylhex-4-enoyl-CoA:NAD+ oxidoreductase | NAD + 3-Hydroxy-5-methylhex-4-enoyl-CoA <=> H+ + NADH + 5-Methyl-3-oxo-4-hexenoyl-CoA | cytosol | 1.1.1.35 | NC_012781_1_637 | -
3-hydroxyacyl-CoA dehydrogenase (3-oxooctadecanoyl-CoA) | NAD + (S)-3-Hydroxyoctadecanoyl-CoA => H+ + NADH + 3-Oxostearoyl-CoA | cytosol | 1.1.1.35 | NC_012781_1_637 | -
3-ketoacyl-CoA thiolase | CoA + 3-Oxostearoyl-CoA => H+ + Acetyl-CoA + Palmitoyl-CoA | cytosol | 2.3.1.16, 2.3.1.9 | NC_012781_1_636 | -
3-Hydroxy-2-methylpropanoate:NAD+ oxidoreductase | NAD + (2R)-3-hydroxy-2-methylpropanoate <=> H+ + NADH + (2S)-2-methyl-3-oxopropanoate | cytosol | 1.1.1.35 | NC_012781_1_637 | -

Subsystem: pyruvate fermentation to butanoate